AGORA2 Dietzia cinnamea NBRC 102147: Pentose phosphate pathway
Organism: Dietzia cinnamea NBRC 102147
15 reactions and 13 genes.

1. 2-Deoxy-D-ribose-5-phosphate acetaldehyde-lyase, EC 4.1.2.4
   2-deoxy-D-ribose 5-phosphate(2-) <=> Acetaldehyde + Glyceraldehyde 3-phosphate  (cytosol)
   Genes: DCI01S_RS03515

2. Transaldolase, EC 2.2.1.2
   Glyceraldehyde 3-phosphate + Sedoheptulose 7-phosphate <=> D-Erythrose 4-phosphate + D-Fructose 6-phosphate  (cytosol)
   Genes: DCI01S_RS10605

3. Sedoheptulose 1,7-bisphosphate D-glyceraldehyde-3-phosphate-lyase, EC 4.1.2.13
   Sedoheptulose 1,7-bisphosphate <=> Dihydroxyacetone phosphate + D-Erythrose 4-phosphate  (cytosol)
   Genes: DCI01S_RS09210

4. Transketolase, EC 2.2.1.1
   D-Erythrose 4-phosphate + D-xylulose 5-phosphate(2-) <=> D-Fructose 6-phosphate + Glyceraldehyde 3-phosphate  (cytosol)
   Genes: DCI01S_RS10610

5. Transketolase, EC 2.2.1.1
   alpha-D-Ribose 5-phosphate + D-xylulose 5-phosphate(2-) <=> Glyceraldehyde 3-phosphate + Sedoheptulose 7-phosphate  (cytosol)
   Genes: DCI01S_RS10610

6. ATPSedoheptulose 7-phosphate 1-phosphotransferase, EC 2.7.1.11
   ATP + Sedoheptulose 7-phosphate => ADP + H+ + Sedoheptulose 1,7-bisphosphate  (cytosol)
   Genes: DCI01S_RS11805

7. beta-D-Glucose-6-phosphateNADP+ 1-oxoreductase, EC 1.1.1.49
   beta-D-glucose 6-phosphate + NADP+ <=> 6-phospho-D-glucono-1,5-lactone + H+ + NADPH  (cytosol)
   Genes: DCI01S_RS10600 or DCI01S_RS13585

8. Glucose 6-Phosphate Dehydrogenase, EC 1.1.1.363, 1.1.1.49
   D-Glucose 6-phosphate + NADP+ <=> 6-phospho-D-glucono-1,5-lactone + H+ + NADPH  (cytosol)
   Genes: DCI01S_RS10600 or DCI01S_RS13585

9. 6-Phosphogluconolactonase, EC 3.1.1.31
   6-phospho-D-glucono-1,5-lactone + H2O => 6-Phospho-D-gluconate + H+  (cytosol)
   Genes: DCI01S_RS10590

10. Phosphogluconate Dehydrogenase, EC 1.1.1.351, 1.1.1.44
   6-Phospho-D-gluconate + NADP+ => CO2 + NADPH + D-ribulose 5-phosphate(2-)  (cytosol)
   Genes: DCI01S_RS12550

11. Ribulose 5-Phosphate 3-Epimerase, EC 5.1.3.1
   D-ribulose 5-phosphate(2-) <=> D-xylulose 5-phosphate(2-)  (cytosol)
   Genes: DCI01S_RS07535

12. Ribose-5-Phosphate Isomerase, EC 5.3.1.6
   alpha-D-Ribose 5-phosphate <=> D-ribulose 5-phosphate(2-)  (cytosol)
   Genes: DCI01S_RS06515

13. phosphogluconate dehydrogenase, NAD-dependent
   6-Phospho-D-gluconate + NAD+ => CO2 + NADH + D-ribulose 5-phosphate(2-)  (cytosol)
   Genes: DCI01S_RS12550

14. gluconokinase, EC 2.7.1.12
   ATP + D-gluconate => 6-Phospho-D-gluconate + ADP + H+  (cytosol)
   Genes: DCI01S_RS13575

15. Phosphoribosylpyrophosphate Synthetase, EC 2.7.6.1
   ATP + alpha-D-Ribose 5-phosphate <=> AMP + H+ + 5-Phospho-alpha-D-ribose 1-diphosphate  (cytosol)
   Genes: DCI01S_RS15625